Citrate cycle (TCA cycle) in an organism or community that the file does not name
Subsystem of StreptococcusEquinus.mdl (vicru93/Community-scale-metabolic-modelling-in-AD), a genome-scale metabolic model of an organism or community that the file does not name. It holds 6 reactions and 6 genes.
The model file names no subsystems; reactions are grouped by the subsystem or pathway that their identifiers have in BiGG, VMH, KEGG or MetaCyc, so a group may be only a fragment of its pathway.

1. Isocitrate:NADP+ oxidoreductase (decarboxylating) (rxn01387_c0), EC 1.1.1.42
   NADP + Isocitrate <-> NADPH + H+ + Oxalosuccinate  (cytosol)
   Genes: REF_streptococcus_equinus_RAST.CDS.464_mRNA and REF_streptococcus_equinus_RAST.CDS.464
   KEGG R01899; MetaNetX MNXR105340

2. oxalosuccinate carboxy-lyase (2-oxoglutarate-forming) (rxn00199_c0), EC 4.1.1.-, 1.1.1.42
   H+ + Oxalosuccinate -> CO2 + 2-Oxoglutarate  (cytosol)
   Genes: REF_streptococcus_equinus_RAST.CDS.464_mRNA and REF_streptococcus_equinus_RAST.CDS.464
   Rhea 19384; KEGG R00268; MetaNetX MNXR105305

3. isocitrate hydro-lyase (cis-aconitate-forming) (rxn01388_c0), EC 4.2.1.3
   Isocitrate <-> H2O + cis-Aconitate  (cytosol)
   Genes: REF_streptococcus_equinus_RAST.CDS.462_mRNA and REF_streptococcus_equinus_RAST.CDS.462
   Rhea 22147; KEGG R01900; MetaNetX MNXR95387

4. citrate hydro-lyase (cis-aconitate-forming) (rxn00974_c0), EC 4.2.1.3, 4.2.1.4
   Citrate <-> H2O + cis-Aconitate  (cytosol)
   Genes: REF_streptococcus_equinus_RAST.CDS.462_mRNA and REF_streptococcus_equinus_RAST.CDS.462
   Rhea 10231; KEGG R01325; MetaNetX MNXR95386

5. acetyl-CoA:oxaloacetate C-acetyltransferase (thioester-hydrolysing) (rxn00256_c0), EC 2.3.3.3, 2.3.3.1, 2.3.3.16, 4.1.3.7
   H2O + Acetyl-CoA + Oxaloacetate -> CoA + H+ + Citrate  (cytosol)
   Genes: REF_streptococcus_equinus_RAST.CDS.463_mRNA and REF_streptococcus_equinus_RAST.CDS.463
   Rhea 16846, 16848; KEGG R00351; MetaNetX MNXR96920

6. Succinate:CoA ligase (GDP-forming) (rxn00306_c0), EC 6.2.1.4
   CoA + Succinate + GTP -> Phosphate + GDP + Succinyl-CoA  (cytosol)
   Rhea 22123; KEGG R00432; MetaNetX MNXR104637